Glycine, serine, alanine, and threonine metabolism in Klebsiella pneumoniae VAKPC280
Subsystem of AGORA2 Klebsiella pneumoniae VAKPC280, a genome-scale metabolic model of Klebsiella pneumoniae VAKPC280, version 2.01. It holds 29 reactions and 67 genes.
Reactions are grouped by the subsystem they have in other AGORA2 strains.

1. Aminoacetone:Oxygen Oxidoreductase (Deaminating) (Flavin-Containing) (AACTOOR), EC 1.4.3.21, 1.4.3.4, 1.4.3.6
   ammonioacetone + H2O + O2 → Hydrogen peroxide + methylglyoxal + Ammonium  (cytoplasm)
   Genes: HK41_RS09860

2. aspartate kinase, irreversible (ASPKi)
   L-aspartate + ATP → 4-Phospho-L-aspartate + ADP  (cytoplasm)
   Genes: HK41_RS15790 or HK41_RS08785 or HK41_RS06600 or HK41_RS06670 or WP_002883014.1

3. aspartate-semialdehyde dehydrogenase (ASAD), EC 1.2.1.11
   L-Aspartate 4-semialdehyde + NADP+ + phosphate ⇌ 4-Phospho-L-aspartate + H+ + NADPH  (cytoplasm)
   Genes: HK41_RS17435 or WP_002913227.1 or HK41_RS21400 or WP_002920570.1 or WP_004884666.1 or HK41_RS17435 or HK41_RS21400 or WP_002913227.1 or WP_002920570.1 or WP_004884666.1

4. Choline sulfate sulfohydrolase (CHOLSH), EC 3.1.6.6
   Choline sulfate + H2O → Choline + H+ + sulfate  (cytoplasm)
   Genes: HK41_RS12675

5. choline dehydrogenase (CHOLD), EC 1.1.1.-, 1.1.1.1
   Choline + NAD+ → betaine aldehyde + H+ + NADH  (cytoplasm)
   Genes: HK41_RS25685 or WP_004150827.1 or HK41_RS07165 or WP_002886990.1 or WP_002901714.1 or HK41_RS13320 or HK41_RS0126795 or WP_004151585.1 or HK41_RS24060 or WP_002901258.1 or HK41_RS10730 or WP_004151427.1 or HK41_RS19925 or WP_004151164.1 or WP_002904422.1

6. betaine-aldehyde dehydrogenase (BETALDHx), EC 1.2.1.8
   betaine aldehyde + H2O + NAD+ → glycine betaine + 2 H+ + NADH  (cytoplasm)
   Genes: HK41_RS25690

7. betaine-aldehyde dehydrogenase (BETALDHy), EC 1.2.1.8
   betaine aldehyde + H2O + NADP+ → glycine betaine + 2 H+ + NADPH  (cytoplasm)
   Genes: HK41_RS25690

8. Creatine amidinohydrolase (CREADNH)
   creatine + H2O ⇌ Sarcosine + Urea  (cytoplasm)
   Genes: HK41_RS05935

9. homoserine dehydrogenase (NADH) (HSDx), EC 1.1.1.3
   L-homoserine + NAD+ ⇌ L-Aspartate 4-semialdehyde + H+ + NADH  (cytoplasm)
   Genes: HK41_RS06600 or HK41_RS15790 or HK41_RS06600 or HK41_RS15790

10. homoserine dehydrogenase (NADPH) (HSDy), EC 1.1.1.3
   L-homoserine + NADP+ ⇌ L-Aspartate 4-semialdehyde + H+ + NADPH  (cytoplasm)
   Genes: HK41_RS06600 or HK41_RS15790 or HK41_RS15790 or HK41_RS06600

11. homoserine kinase (HSK), EC 2.7.1.39
   ATP + L-homoserine → ADP + H+ + O-phosphonato-L-homoserine(2-)  (cytoplasm)
   Genes: WP_002887853.1 or HK41_RS15785

12. Threonine Synthase (THRS), EC 4.2.3.1
   H2O + O-phosphonato-L-homoserine(2-) → phosphate + L-threonine  (cytoplasm)
   Genes: WP_002887863.1 or HK41_RS15780

13. Threonine aldolase (THRAi)
   L-threonine → Acetaldehyde + Glycine  (cytoplasm)
   Genes: HK41_RS18405 or WP_002896404.1

14. glycine-cleavage complex (GCCa), EC 1.4.4.2
   Glycine + H+ + Lipoylprotein → S-Aminomethyldihydrolipoylprotein + CO2  (cytoplasm)
   Genes: HK41_RS23700 or WP_002909092.1

15. glycine cleavage complex (GCCb), EC 2.1.2.10
   S-Aminomethyldihydrolipoylprotein + 5,6,7,8-Tetrahydrofolate → Dihydrolipolprotein + 5,10-Methylenetetrahydrofolate + Ammonium  (cytoplasm)
   Genes: (HK41_RS23695 and HK41_RS23690) or HK41_RS12715 or WP_004152007.1

16. glycine-cleavage complex (GCCc), EC 1.8.1.4
   Dihydrolipolprotein + NAD+ → H+ + Lipoylprotein + NADH  (cytoplasm)
   Genes: (HK41_RS23695 and HK41_RS23700) or (HK41_RS23695 and unknown genes or WP_004151782.1

17. glycine C-acetyltransferase irreversible (GLYATi)
   Acetyl-CoA + Glycine → L-2-amino-3-oxobutanoic acid + CoA  (cytoplasm)
   Genes: HK41_RS07490

18. L-threonine dehydrogenase (THRD), EC 1.1.1.103
   NAD+ + L-threonine → L-2-amino-3-oxobutanoic acid + H+ + NADH  (cytoplasm)
   Genes: HK41_RS07495 or WP_002922461.1 or HK41_RS07495 or WP_002922461.1

19. L-Threonine Deaminase (THRD_L), EC 4.3.1.19
   L-threonine → 2-Oxobutanoate + Ammonium  (cytoplasm)
   Genes: HK41_RS09160 or HK41_RS09565

20. O-carbamoyl-L-serine ammonia-lyase (decarboxylating; pyruvate-forming) (OCSERAL)
   H2O + H+ + O-Carbamoyl-L-serine ⇌ CO2 + 2 Ammonium + Pyruvate  (cytoplasm)
   Genes: WP_004151445.1 or WP_002915259.1

21. serine-pyruvate aminotransferase (SPTc), EC 2.6.1.51
   Pyruvate + L-serine ⇌ L-alanine + 3-hydroxypyruvate  (cytoplasm)
   Genes: HK41_RS17490 and HK41_RS17490

22. glycerate dehydrogenase (GLYD), EC 1.1.1.29
   H+ + 3-hydroxypyruvate + NADH ⇌ D-glycerate + NAD+  (cytoplasm)
   Genes: WP_002901726.1 or WP_002901726.1

23. Glycerate dehydrogenase (NADP) (GLYDy), EC 1.1.1.79, 1.1.1.81
   H+ + 3-hydroxypyruvate + NADPH ⇌ D-glycerate + NADP+  (cytoplasm)
   Genes: WP_002901726.1 or WP_002901726.1

24. 3-Phospho-D-glycerateNAD+ 2-oxidoreductase (PGCDr), EC 1.1.1.95
   3-Phospho-D-glycerate + NAD+ ⇌ 3-phosphonatooxypyruvate(3-) + H+ + NADH  (cytoplasm)
   Genes: HK41_RS22800 or HK41_RS24320 or WP_002916493.1 or HK41_RS23655 or HK41_RS05905

25. Phosphoserine Transaminase (PSERT), EC 2.6.1.52
   3-phosphonatooxypyruvate(3-) + L-glutamate → 2-Oxoglutarate + O-Phospho-L-serine  (cytoplasm)
   Genes: HK41_RS14460

26. Phosphoserine Phosphatase (L-Serine) (PSP_L), EC 3.1.3.3
   H2O + O-Phospho-L-serine → phosphate + L-serine  (cytoplasm)
   Genes: HK41_RS15870 or WP_002887797.1 or HK41_RS14895

27. L-Serine hydro-lyase (adding homocysteine) (CYSTS2)
   Hydrogen sulfide + L-serine → L-cysteine + H2O  (cytoplasm)
   Genes: WP_004150913.1 or HK41_RS14180

28. glycine hydroxymethyltransferase (GHMT2)
   L-serine + 5,6,7,8-Tetrahydrofolate → Glycine + H2O + 5,10-Methylenetetrahydrofolate  (cytoplasm)
   Genes: WP_002914027.1 or HK41_RS02780 or HK41_RS04275

29. d_Serine deaminase (SERD_D), EC 4.3.1.18
   D-serine → Ammonium + Pyruvate  (cytoplasm)
   Genes: HK41_RS18865 or WP_002923300.1

Genes: HK41_RS09860, HK41_RS17435, WP_002913227.1, HK41_RS21400, WP_002920570.1, WP_004884666.1, HK41_RS15790, HK41_RS08785, HK41_RS06600, HK41_RS06670, WP_002883014.1, HK41_RS25690, HK41_RS25685, WP_004150827.1, HK41_RS07165, WP_002886990.1, WP_002901714.1, HK41_RS13320, HK41_RS0126795, WP_004151585.1, HK41_RS24060, WP_002901258.1, HK41_RS10730, WP_004151427.1, HK41_RS19925, WP_004151164.1, WP_002904422.1, HK41_RS12675, HK41_RS05935, WP_004150913.1, HK41_RS14180, HK41_RS23700, WP_002909092.1, HK41_RS23695, HK41_RS23690, HK41_RS12715, WP_004152007.1, WP_004151782.1, WP_002914027.1, HK41_RS02780, HK41_RS04275, HK41_RS07490, WP_002901726.1, WP_002887853.1, HK41_RS15785, WP_004151445.1, WP_002915259.1, HK41_RS22800, HK41_RS24320, WP_002916493.1, HK41_RS23655, HK41_RS05905, HK41_RS14460, HK41_RS15870, WP_002887797.1, HK41_RS14895, HK41_RS18865, WP_002923300.1, HK41_RS17490, HK41_RS18405, WP_002896404.1, HK41_RS07495, WP_002922461.1, HK41_RS09160, HK41_RS09565, WP_002887863.1, HK41_RS15780